One subsystem of AGORA 1.03 Spirosoma linguale DSM 74, a genome-scale metabolic model of Spirosoma linguale DSM 74: 19 reactions and 24 genes.

reaction | equation | compartment | EC | gene rule | PMID
aldehyde dehydrogenase (aminoacetaldehyde, nad[c]) | Aminoacetaldehyde + H2O + NAD+ <-> Glycine + 2 H+ + NADH | cytosol | - | g.1845.peg.1377 or g.1845.peg.421 | -
Acetyl-CoA:carbon-dioxide ligase (ADP-forming) | Acetyl-CoA + Carboxybiotin-carboxyl-carrier protein -> Holocarboxylase (biotin covalent bound to Lys residue of apoC) + Malonyl-CoA | cytosol | - | (g.1845.peg.709 or g.1845.peg.1558) and (g.1845.peg.3432 or g.1845.peg.709) | -
2-Oxogluterate synthase | CO2 + NADH + Succinyl-CoA -> 2-Oxoglutarate + CoA + NAD+ | cytosol | - | 504472.5.peg.58 or 504472.5.peg.59 | -
alcohol dehydrogenase (glycerol) | D-Glyceraldehyde + H+ + NADH <-> Glycerol + NAD+ | cytosol | 1.1.1.21, 1.1.1.72 | g.1845.peg.5201 or g.1845.peg.3012 or g.1845.peg.2491 or g.1845.peg.2645 or g.1845.peg.2661 | -
Lactaldehyde Dehydrogenase | H2O + (S)-lactaldehyde + NAD+ -> 2 H+ + (S)-lactate + NADH | cytosol | 1.2.1.22 | g.1845.peg.2159 or (g.1845.peg.398 and g.1845.peg.398) | -
S lactate acetaldehyde lyase formate forming, irreversible | (S)-lactate -> acetaldehyde + Formate | cytosol | - | g.1845.peg.3147 | -
L-Lactate dehydrogenase, irreversible | 2 Ferricytochrome c + (S)-lactate -> 2 Ferrocytochrome C + 2 H+ + pyruvate | cytosol | - | g.1845.peg.95 | -
D-Lactate Dehydrogenase | (R)-lactate + NAD+ <-> H+ + NADH + pyruvate | cytosol | 1.1.1.28 | g.1845.peg.2486 or g.1845.peg.2486 | -
pyruvaldehyde NAD oxidoreductase | H2O + methylglyoxal + NAD+ <-> 2 H+ + NADH + pyruvate | cytosol | - | g.1845.peg.777 | -
pyruvate oxidase | H2O + pyruvate + Ubiquinone-8 -> acetate + CO2 + Ubiquinol-8 | cytosol | - | g.1845.peg.5265 | -
L-Lactate dehydrogenase (ubiquinone) | (S)-lactate + Ubiquinone-8 -> pyruvate + Ubiquinol-8 | cytosol | 1.1.2.3 | g.1845.peg.95 | -
L-Lactate dehydrogenase (menaquinone) | (S)-lactate + Menaquinone 8 -> Menaquinol 8 + pyruvate | cytosol | 1.1.2.3 | g.1845.peg.95 | -
Lactaldehyde Dehydrogenase | H2O + (R)-lactaldehyde + NAD+ -> 2 H+ + (R)-lactate + NADH | cytosol | 1.2.1.23, 1.2.1.3 | g.1845.peg.777 | -
D-Lactate dehydrogenase irreversible | 2 Ferricytochrome c + (R)-lactate -> 2 Ferrocytochrome C + 2 H+ + pyruvate | cytosol | - | g.1845.peg.2486 | -
D-lactate dehydrogenase | (R)-lactate + Ubiquinone-8 -> pyruvate + Ubiquinol-8 | cytosol | - | g.1845.peg.2486 | -
Malic Enzyme (NADP) | (S)-malate(2-) + NADP+ -> CO2 + NADPH + pyruvate | cytosol | 1.1.1.40 | g.1845.peg.2092 | -
phosphoenolpyruvate carboxylase | CO2 + H2O + Phosphoenolpyruvate -> H+ + Oxaloacetate + phosphate | cytosol | 4.1.1.31 | g.1845.peg.2394 | -
Hydroxyacylglutathione Hydrolase | H2O + (R)-S-lactoylglutathionate(1-) -> Reduced glutathione + H+ + (R)-lactate | cytosol | 3.1.2.6 | g.1845.peg.2304 | -
Lactoylglutathione Lyase | Reduced glutathione + methylglyoxal -> (R)-S-lactoylglutathionate(1-) | cytosol | 4.4.1.5 | g.1845.peg.6491 or g.1845.peg.2511 | -

Subsystem: Pyruvate metabolism